A KEGG organism pathway
Organism: Brevibacterium sp. JSBI002 (Prokaryotes > Bacteria > Actinomycetota > Brevibacterium)
Genes are placed on KEGG's reference pathway by orthology. The organism may not use every step.
Only part of this genome's gene assignments is listed here.

Reaction sequence 1 (genes listed for only part of it)
(1) Pyruvate => (S)-2-Acetolactate. (S)-2-Acetolactate + CO2 <=> 2 Pyruvate (R00226, EC 2.2.1.6). Catalysed by acetolactate synthase I/II/III large subunit: LJ362_11580, LJ362_12195; acetolactate synthase I/III small subunit: ilvN (LJ362_11575).
(2) (S)-2-Acetolactate <=> 3-Hydroxy-3-methyl-2-oxobutanoic acid (R05071, EC 1.1.1.86). Catalysed by ketol-acid reductoisomerase: ilvC (LJ362_11570).
(3) 3-Hydroxy-3-methyl-2-oxobutanoic acid => (R)-2,3-Dihydroxy-3-methylbutanoate. (R)-2,3-Dihydroxy-3-methylbutanoate + NADP+ <=> 3-Hydroxy-3-methyl-2-oxobutanoic acid + NADPH + H+ (R04440, EC 1.1.1.86). Catalysed by ketol-acid reductoisomerase: ilvC.
* Alternative to steps 2-3: (S)-2-Acetolactate => (R)-2,3-Dihydroxy-3-methylbutanoate. (R)-2,3-Dihydroxy-3-methylbutanoate + NADP+ <=> (S)-2-Acetolactate + NADPH + H+ (R04439, EC 1.1.1.86). Catalysed by ketol-acid reductoisomerase: ilvC.
(4) (R)-2,3-Dihydroxy-3-methylbutanoate => 3-Methyl-2-oxobutanoic acid. (R)-2,3-Dihydroxy-3-methylbutanoate <=> 3-Methyl-2-oxobutanoic acid + H2O (R04441, EC 4.2.1.9). Catalysed by dihydroxy-acid dehydratase: ilvD (LJ362_11665).
(5) 3-Methyl-2-oxobutanoic acid <=> L-Valine. Reaction R01214.
(6) New starting compound: 2-Oxobutanoate => (S)-2-Aceto-2-hydroxybutanoate. Pyruvate + 2-Oxobutanoate <=> (S)-2-Aceto-2-hydroxybutanoate + CO2 (R08648, EC 2.2.1.6). Catalysed by acetolactate synthase I/II/III large subunit: LJ362_11580, LJ362_12195; acetolactate synthase I/III small subunit: ilvN.
(7) (S)-2-Aceto-2-hydroxybutanoate <=> (R)-3-Hydroxy-3-methyl-2-oxopentanoate (R05069, EC 1.1.1.86). Catalysed by ketol-acid reductoisomerase: ilvC.
(8) (R)-3-Hydroxy-3-methyl-2-oxopentanoate => (R)-2,3-Dihydroxy-3-methylpentanoate. (R)-2,3-Dihydroxy-3-methylpentanoate + NADP+ <=> (R)-3-Hydroxy-3-methyl-2-oxopentanoate + NADPH + H+ (R05068, EC 1.1.1.86). Catalysed by ketol-acid reductoisomerase: ilvC.
(9) (R)-2,3-Dihydroxy-3-methylpentanoate => (S)-3-Methyl-2-oxopentanoic acid. (R)-2,3-Dihydroxy-3-methylpentanoate <=> (S)-3-Methyl-2-oxopentanoic acid + H2O (R05070, EC 4.2.1.9). Catalysed by dihydroxy-acid dehydratase: ilvD.
(10) (S)-3-Methyl-2-oxopentanoic acid <=> L-Isoleucine. Reaction R02199.

Reaction sequence 2 (genes listed for only part of it)
(1) Oxaloacetate + Acetyl-CoA => Citrate. Reaction R00351.
(2) Citrate => Isocitrate. Citrate <=> cis-Aconitate + H2O (R01325, EC 4.2.1.3). Catalysed by aconitate hydratase A / 2-methylisocitrate dehydratase: acnA (LJ362_09780). Then: Isocitrate <=> cis-Aconitate + H2O (R01900, EC 4.2.1.3). Catalysed by aconitate hydratase A / 2-methylisocitrate dehydratase: acnA. Alternatively: Citrate <=> Isocitrate (R01324, EC 4.2.1.3). Catalysed by aconitate hydratase A / 2-methylisocitrate dehydratase: acnA.
(3) Isocitrate => 2-Oxoglutarate. Isocitrate + NADP+ <=> Oxalosuccinate + NADPH + H+ (R01899, EC 1.1.1.42). Catalysed by isocitrate dehydrogenase: LJ362_06740. Then: Oxalosuccinate <=> 2-Oxoglutarate + CO2 (R00268, EC 1.1.1.42). Catalysed by isocitrate dehydrogenase: LJ362_06740. Alternatively: Isocitrate + NADP+ <=> 2-Oxoglutarate + CO2 + NADPH + H+ (R00267, EC 1.1.1.42). Catalysed by isocitrate dehydrogenase: LJ362_06740.

Reaction sequence 3
(1) 3-Methyl-2-oxobutanoic acid + Acetyl-CoA => alpha-Isopropylmalate. alpha-Isopropylmalate + CoA <=> Acetyl-CoA + 3-Methyl-2-oxobutanoic acid + H2O (R01213, EC 2.3.3.13). Catalysed by 2-isopropylmalate synthase: leuA (LJ362_09540).
(2) alpha-Isopropylmalate => (2R,3S)-3-Isopropylmalate. alpha-Isopropylmalate <=> 2-Isopropylmaleate + H2O (R03968, EC 4.2.1.33). Catalysed by 3-isopropylmalate/(R)-2-methylmalate dehydratase large subunit: leuC (LJ362_11395); 3-isopropylmalate/(R)-2-methylmalate dehydratase small subunit: leuD (LJ362_11390). Then: (2R,3S)-3-Isopropylmalate <=> 2-Isopropylmaleate + H2O (R04001, EC 4.2.1.33). Catalysed by 3-isopropylmalate/(R)-2-methylmalate dehydratase large subunit: leuC; 3-isopropylmalate/(R)-2-methylmalate dehydratase small subunit: leuD.
(3) (2R,3S)-3-Isopropylmalate => 4-Methyl-2-oxopentanoate. (2R,3S)-3-Isopropylmalate + NAD+ <=> (2S)-2-Isopropyl-3-oxosuccinate + NADH + H+ (R04426, EC 1.1.1.85). Catalysed by 3-isopropylmalate dehydrogenase: LJ362_11545. Then: 4-Methyl-2-oxopentanoate + CO2 <=> (2S)-2-Isopropyl-3-oxosuccinate (R01652). Non-enzymatic.

Reaction sequence 4 (genes listed for only part of it)
(1) L-Glutamate => N-Acetyl-L-glutamate. Reaction R00259.
(2) N-Acetyl-L-glutamate => N-Acetyl-L-glutamate 5-phosphate. ATP + N-Acetyl-L-glutamate <=> ADP + N-Acetyl-L-glutamate 5-phosphate (R02649, EC 2.7.2.8). Catalysed by acetylglutamate kinase: argB (LJ362_10380).
(3) N-Acetyl-L-glutamate 5-phosphate => N-Acetyl-L-glutamate 5-semialdehyde. N-Acetyl-L-glutamate 5-semialdehyde + Orthophosphate + NADP+ <=> N-Acetyl-L-glutamate 5-phosphate + NADPH + H+ (R03443, EC 1.2.1.38). Catalysed by N-acetyl-gamma-glutamyl-phosphate reductase: argC (LJ362_10390).
(4) N-Acetyl-L-glutamate 5-semialdehyde => N-Acetylornithine. Reaction R02283.
(5) N-Acetylornithine => L-Ornithine. N-Acetylornithine + H2O <=> Acetate + L-Ornithine (R00669, EC 3.5.1.16). Catalysed by acetylornithine deacetylase: argE (LJ362_16705).

Reaction sequence 5 (genes listed for only part of it)
(1) Pyruvate => (R)-2-Methylmalate. Reaction R07399.
(2) (R)-2-Methylmalate => 2-Methylmaleate. (R)-2-Methylmalate <=> 2-Methylmaleate + H2O (R03896, EC 4.2.1.35). Catalysed by 3-isopropylmalate/(R)-2-methylmalate dehydratase large subunit: leuC; 3-isopropylmalate/(R)-2-methylmalate dehydratase small subunit: leuD.
(3) 2-Methylmaleate => D-erythro-3-Methylmalate. 2-Methylmaleate + H2O <=> D-erythro-3-Methylmalate (R03898, EC 4.2.1.35). Catalysed by 3-isopropylmalate/(R)-2-methylmalate dehydratase large subunit: leuC; 3-isopropylmalate/(R)-2-methylmalate dehydratase small subunit: leuD.
(4) D-erythro-3-Methylmalate => 2-Oxobutanoate. 2-Oxobutanoate + CO2 + NADH + H+ <=> D-erythro-3-Methylmalate + NAD+ (R00994, EC 1.1.1.85). Catalysed by 3-isopropylmalate dehydrogenase: LJ362_11545.

Further reactions
* L-Aspartate => 4-Phospho-L-aspartate. ATP + L-Aspartate <=> ADP + 4-Phospho-L-aspartate (R00480, EC 2.7.2.4). Catalysed by aspartate kinase: LJ362_03805.
* L-Aspartate 4-semialdehyde => L-2,4-Diaminobutanoate. L-Glutamate + L-Aspartate 4-semialdehyde <=> 2-Oxoglutarate + L-2,4-Diaminobutanoate (R06977, EC 2.6.1.76). Catalysed by diaminobutyrate-2-oxoglutarate transaminase: ectB (LJ362_01690).
* 2-Oxoglutarate => Succinyl-CoA. 2-Oxoglutarate + CoA + NAD+ <=> Succinyl-CoA + CO2 + NADH + H+ (R08549, EC 1.2.1.105). Catalysed by dihydrolipoyl dehydrogenase: lpdA (LJ362_08200).
* 2-Oxoadipate => Glutaryl-CoA. 2-Oxoadipate + CoA + NAD+ <=> Glutaryl-CoA + CO2 + NADH + H+ (R01933, EC 1.2.1.-). Catalysed by dihydrolipoyl dehydrogenase: lpdA.
* Pyruvate => Acetyl-CoA. Pyruvate + CoA + NAD+ <=> Acetyl-CoA + CO2 + NADH + H+ (R00209, EC 1.2.1.104). Catalysed by pyruvate dehydrogenase E1 component: LJ362_00395; dihydrolipoyl dehydrogenase: lpdA; pyruvate dehydrogenase E2 component (dihydrolipoyllysine-residue acetyltransferase): sucB (LJ362_08195).
* 3-Methyl-2-oxobutanoic acid => 2-Methylpropanoyl-CoA. 3-Methyl-2-oxobutanoic acid + CoA + NAD+ <=> 2-Methylpropanoyl-CoA + CO2 + NADH + H+ (R01210, EC 1.2.1.25). Catalysed by 2-oxoisovalerate dehydrogenase E1 component subunit alpha: pdhA (LJ362_00435), pdhA (LJ362_15925); 2-oxoisovalerate dehydrogenase E1 component subunit beta: LJ362_00430; dihydrolipoyl dehydrogenase: lpdA; 2-oxoisovalerate dehydrogenase E2 component (dihydrolipoyl transacylase): LJ362_00425.
* (S)-3-Methyl-2-oxopentanoic acid => (S)-2-Methylbutanoyl-CoA. (S)-3-Methyl-2-oxopentanoic acid + CoA + NAD+ <=> (S)-2-Methylbutanoyl-CoA + CO2 + NADH + H+ (R03171, EC 1.2.1.25). Catalysed by 2-oxoisovalerate dehydrogenase E1 component subunit alpha: pdhA; 2-oxoisovalerate dehydrogenase E1 component subunit beta: LJ362_00430; dihydrolipoyl dehydrogenase: lpdA; 2-oxoisovalerate dehydrogenase E2 component (dihydrolipoyl transacylase): LJ362_00425.
* alpha-Isopropylmalate => (2R,3S)-3-Isopropylmalate. (2R,3S)-3-Isopropylmalate <=> alpha-Isopropylmalate (R10170, EC 4.2.1.33). Catalysed by 3-isopropylmalate/(R)-2-methylmalate dehydratase large subunit: leuC; 3-isopropylmalate/(R)-2-methylmalate dehydratase small subunit: leuD.
* (2R,3S)-3-Isopropylmalate => 4-Methyl-2-oxopentanoate. (2R,3S)-3-Isopropylmalate + NAD+ <=> 4-Methyl-2-oxopentanoate + CO2 + NADH + H+ (R10052, EC 1.1.1.85). Catalysed by 3-isopropylmalate dehydrogenase: LJ362_11545.
* 4-Methyl-2-oxopentanoate => 3-Methylbutanoyl-CoA. 4-Methyl-2-oxopentanoate + CoA + NAD+ <=> 3-Methylbutanoyl-CoA + CO2 + NADH + H+ (R01651, EC 1.2.1.25). Catalysed by 2-oxoisovalerate dehydrogenase E1 component subunit alpha: pdhA; 2-oxoisovalerate dehydrogenase E1 component subunit beta: LJ362_00430; dihydrolipoyl dehydrogenase: lpdA; 2-oxoisovalerate dehydrogenase E2 component (dihydrolipoyl transacylase): LJ362_00425.
* 2-(2'-Methylthio)ethylmalic acid <=> 3-(2'-Methylthio)ethylmalic acid (R08620, EC 4.2.1.170). Catalysed by 3-isopropylmalate/(R)-2-methylmalate dehydratase large subunit: leuC.
* 2-(3'-Methylthio)propylmalic acid <=> 3-(3'-Methylthio)propylmalic acid (R08624, EC 4.2.1.170). Catalysed by 3-isopropylmalate/(R)-2-methylmalate dehydratase large subunit: leuC.
* 2-(4'-Methylthio)butylmalic acid <=> 3-(4'-Methylthio)butylmalic acid (R08628, EC 4.2.1.170). Catalysed by 3-isopropylmalate/(R)-2-methylmalate dehydratase large subunit: leuC.
* 2-(5'-Methylthio)pentylmalic acid <=> 3-(5'-Methylthio)pentylmalic acid (R08634, EC 4.2.1.170). Catalysed by 3-isopropylmalate/(R)-2-methylmalate dehydratase large subunit: leuC.
* 2-(6'-Methylthio)hexylmalic acid <=> 3-(6'-Methylthio)hexylmalic acid (R08641, EC 4.2.1.170). Catalysed by 3-isopropylmalate/(R)-2-methylmalate dehydratase large subunit: leuC.
* 2-(7'-Methylthio)heptylmalic acid <=> 3-(7'-Methylthio)heptylmalic acid (R08645, EC 4.2.1.170). Catalysed by 3-isopropylmalate/(R)-2-methylmalate dehydratase large subunit: leuC.

The pathway described above: 2-Oxocarboxylic acid metabolism - Brevibacterium sp. JSBI002
KEGG pathway brej01210
Class: Pathway map

Modules complete in this genome
* Valine/isoleucine biosynthesis, pyruvate => valine / 2-oxobutanoate => isoleucine (M00019)
* Ornithine biosynthesis, glutamate => ornithine (M00028)
* Ectoine biosynthesis, aspartate => ectoine (M00033)
* Citrate cycle, first carbon oxidation, oxaloacetate => 2-oxoglutarate (M00010)
* Citrate cycle, second carbon oxidation, 2-oxoglutarate => oxaloacetate (M00011)
* Leucine biosynthesis, 2-oxoisovalerate => 2-oxoisocaproate (M00432)
* Pyruvate oxidation, pyruvate => acetyl-CoA (M00307)
